Pathway: Degradation of aromatic compounds - Citrobacter braakii
KEGG pathway cbra01220
Organism: Citrobacter braakii (Prokaryotes > Bacteria > Enterobacteria > Citrobacter)
Genes are placed on KEGG's reference pathway by orthology. The organism may not use every step.
Class: Pathway map

[Homoprotocatechuate degradation, homoprotocatechuate => 2-oxohept-3-enedioate (module M00533, complete in this genome)]
(1) 3,4-Dihydroxyphenylacetate => 2-Hydroxy-5-carboxymethylmuconate semialdehyde. 3,4-Dihydroxyphenylacetate + Oxygen <=> 2-Hydroxy-5-carboxymethylmuconate semialdehyde (R03303, EC 1.13.11.15). Catalysed by 3,4-dihydroxyphenylacetate 2,3-dioxygenase: hpaD (A6J81_18535).
(2) 2-Hydroxy-5-carboxymethylmuconate semialdehyde => 5-Carboxymethyl-2-hydroxymuconate. 2-Hydroxy-5-carboxymethylmuconate semialdehyde + NAD+ + H2O <=> 5-Carboxymethyl-2-hydroxymuconate + NADH + H+ (R04418, EC 1.2.1.60). Catalysed by 5-carboxymethyl-2-hydroxymuconic-semialdehyde dehydrogenase: hpaE (A6J81_18540).
(3) 5-Carboxymethyl-2-hydroxymuconate <=> 5-Carboxy-2-oxohept-3-enedioate (R04379, EC 5.3.3.10). Catalysed by 5-carboxymethyl-2-hydroxymuconate isomerase: A6J81_18530.
(4) 5-Carboxy-2-oxohept-3-enedioate => 2-Hydroxyhepta-2,4-dienedioate. 5-Carboxy-2-oxohept-3-enedioate <=> 2-Hydroxyhepta-2,4-dienedioate + CO2 (R04380, EC 4.1.1.68). Catalysed by 5-oxopent-3-ene-1,2,5-tricarboxylate decarboxylase / 2-hydroxyhepta-2,4-diene-1,7-dioate isomerase: A6J81_18545, A6J81_18550.
(5) 2-Hydroxyhepta-2,4-dienedioate => 2-Oxohept-3-enedioate. 2-Oxohept-3-enedioate <=> 2-Hydroxyhepta-2,4-dienedioate (R04134, EC 5.3.3.-). Catalysed by 5-oxopent-3-ene-1,2,5-tricarboxylate decarboxylase / 2-hydroxyhepta-2,4-diene-1,7-dioate isomerase: A6J81_18545, A6J81_18550.

[Further reactions]
* 2-Hydroxymuconate <=> gamma-Oxalocrotonate (R03966, EC 5.3.2.6). Catalysed by 4-oxalocrotonate tautomerase: A6J81_04470.
* Acetaldehyde => Acetyl-CoA. Acetaldehyde + CoA + NAD+ <=> Acetyl-CoA + NADH + H+ (R00228, EC 1.2.1.10). Catalysed by acetaldehyde dehydrogenase / alcohol dehydrogenase: A6J81_05800.
* 2-Hydroxy-5-methyl-cis,cis-muconate <=> 2-Oxo-5-methyl-cis-muconate (R05389, EC 5.3.2.6). Catalysed by 4-oxalocrotonate tautomerase: A6J81_04470.
* 3-Carboxy-cis,cis-muconate => 2-Carboxy-2,5-dihydro-5-oxofuran-2-acetate. 2-Carboxy-2,5-dihydro-5-oxofuran-2-acetate <=> 3-Carboxy-cis,cis-muconate (R03307, EC 5.5.1.2). Catalysed by 3-carboxy-cis,cis-muconate cycloisomerase: A6J81_08995, A6J81_22535.
* 2-Carboxy-2,5-dihydro-5-oxofuran-2-acetate => 2-Oxo-2,3-dihydrofuran-5-acetate. 2-Carboxy-2,5-dihydro-5-oxofuran-2-acetate <=> 2-Oxo-2,3-dihydrofuran-5-acetate + CO2 (R03470, EC 4.1.1.44). Catalysed by 4-carboxymuconolactone decarboxylase: A6J81_16000.
* Phenol => 4-Hydroxybenzoate. 4-Hydroxybenzoate <=> Phenol + CO2 (R01238, EC 4.1.1.61). Catalysed by vanillate/4-hydroxybenzoate decarboxylase subunit C: A6J81_22295; flavin prenyltransferase: A6J81_22290, A6J81_24665; vanillate/4-hydroxybenzoate decarboxylase subunit D: A6J81_22300.
* 4-Hydroxyphenylacetate => 3,4-Dihydroxyphenylacetate. 4-Hydroxyphenylacetate + Oxygen + NADH + H+ <=> 3,4-Dihydroxyphenylacetate + NAD+ + H2O (R02698, EC 1.14.14.9). Catalysed by 4-hydroxyphenylacetate 3-monooxygenase: hpaB (A6J81_18505); flavin reductase (NADH): hpaC (A6J81_18500).
* 1-Hydroxymethylnaphthalene => 1-Naphthaldehyde. 1-Hydroxymethylnaphthalene + NAD+ <=> 1-Naphthaldehyde + NADH + H+ (R06917, EC 1.1.1.1). Catalysed by S-(hydroxymethyl)glutathione dehydrogenase / alcohol dehydrogenase: A6J81_04770; acetaldehyde dehydrogenase / alcohol dehydrogenase: A6J81_05800; alcohol dehydrogenase: fucO (A6J81_16250), A6J81_17990.
* (2-Naphthyl)methanol => 2-Naphthaldehyde. (2-Naphthyl)methanol + NAD+ <=> 2-Naphthaldehyde + NADH + H+ (R06927, EC 1.1.1.1). Catalysed by S-(hydroxymethyl)glutathione dehydrogenase / alcohol dehydrogenase: A6J81_04770; acetaldehyde dehydrogenase / alcohol dehydrogenase: A6J81_05800; alcohol dehydrogenase: fucO, A6J81_17990.

[Modules complete in this genome]
* Homoprotocatechuate degradation, homoprotocatechuate => 2-oxohept-3-enedioate (M00533)
